One subsystem of AGORA 1.03 Streptococcus infantis ATCC 700779, a genome-scale metabolic model of Streptococcus infantis ATCC 700779: 14 reactions and 15 genes.

- acetate + ATP <=> Acetyl phosphate + ADP in the cytosol. acetate kinase (EC 2.7.2.1, 2.7.2.15), encoded by g.3632.peg.385.
- Acetyl-CoA + phosphate <=> Acetyl phosphate + CoA in the cytosol. phosphotransacetylase (EC 2.3.1.8), encoded by g.3632.peg.788.
- D-Glyceraldehyde + H+ + NADH <=> Glycerol + NAD+ in the cytosol. alcohol dehydrogenase (glycerol) (EC 1.1.1.21, 1.1.1.72), encoded by g.3632.peg.1768 or g.3632.peg.1588 or g.3632.peg.450.
- (S)-lactate => acetaldehyde + Formate in the cytosol. S lactate acetaldehyde lyase formate forming, irreversible, encoded by g.3632.peg.651.
- acetaldehyde + CoA + NAD+ <=> Acetyl-CoA + H+ + NADH in the cytosol. acetaldehyde dehydrogenase (acetylating) (EC 1.2.1.10), encoded by g.3632.peg.1768.
- Acetyl-CoA + Carboxybiotin-carboxyl-carrier protein => Holocarboxylase (biotin covalent bound to Lys residue of apoC) + Malonyl-CoA in the cytosol. Acetyl-CoA:carbon-dioxide ligase (ADP-forming), encoded by g.3632.peg.1470 and g.3632.peg.1026.
- (S)-lactate + Ubiquinone-8 => pyruvate + Ubiquinol-8 in the cytosol. L-Lactate dehydrogenase (ubiquinone) (EC 1.1.2.3), encoded by g.3632.peg.30.
- 2 Ferricytochrome c + (S)-lactate <=> 2 Ferrocytochrome C + 2 H+ + pyruvate in the cytosol. L-Lactate dehydrogenase, reversible, encoded by g.3632.peg.30.
- CoA + pyruvate => Acetyl-CoA + Formate in the cytosol. pyruvate formate lyase (EC 2.3.1.54), encoded by g.3632.peg.1097 or g.3632.peg.1158.
- H+ + O2 + phosphate + pyruvate => Acetyl phosphate + CO2 + Hydrogen peroxide in the cytosol. pyruvate oxidase, encoded by g.3632.peg.778.
- (S)-lactate + Menaquinone 8 => Menaquinol 8 + pyruvate in the cytosol. L-Lactate dehydrogenase (menaquinone) (EC 1.1.2.3), encoded by g.3632.peg.30.
- H+ + Oxaloacetate + phosphate <=> CO2 + H2O + Phosphoenolpyruvate in the cytosol. phosphoenolpyruvate carboxylase, reversible, encoded by g.3632.peg.946.
- H2O + (R)-S-lactoylglutathionate(1-) => Reduced glutathione + H+ + (R)-lactate in the cytosol. Hydroxyacylglutathione Hydrolase (EC 3.1.2.6), encoded by g.3632.peg.368.
- Reduced glutathione + methylglyoxal => (R)-S-lactoylglutathionate(1-) in the cytosol. Lactoylglutathione Lyase (EC 4.4.1.5), encoded by g.3632.peg.1580.

Subsystem: Pyruvate metabolism